Beta-alanine metabolism in Staphylococcus aureus subsp aureus HO 5096 0412
Subsystem of AGORA2 Staphylococcus aureus subsp aureus HO 5096 0412, a genome-scale metabolic model of Staphylococcus aureus subsp aureus HO 5096 0412, version 2.01. It holds 4 reactions and 3 genes.

1. Aminobutyraldehyde Dehydrogenase (ABUTD), EC 1.2.1.-, 1.2.1.19, 1.2.1.3
   4-Aminobutanal + H2O + NAD+ => 4-Aminobutanoate + 2 H+ + NADH  (cytosol)
   Genes: SAEMRSA15_RS10105 or SAEMRSA15_RS11180

2. 4-Aminobutyraldehyde:nad[c]+ oxidoreductase (ABUTR), EC 1.2.1.3
   4-Aminobutanal + H2O + NADP+ <=> 4-Aminobutanoate + 2 H+ + NADPH  (cytosol)
   Genes: SAEMRSA15_RS10105 or SAEMRSA15_RS11180

3. Aspartate 1-Decarboxylase (ASP1DC), EC 4.1.1.11, 4.1.1.15
   L-aspartate + H+ => beta-alanine + CO2  (cytosol)
   Genes: 1074252.3.2537.peg

4. Beta-Aminopropion Aldehyde:NAD+ Oxidoreductase (BAMPPALDOX)
   beta-Aminopropion aldehyde + H2O + NAD+ => beta-alanine + 2 H+ + NADH  (cytosol)
   Genes: SAEMRSA15_RS11180 or SAEMRSA15_RS10105

Genes: SAEMRSA15_RS10105, SAEMRSA15_RS11180, 1074252.3.2537.peg